525368.3 (emmamglass/ProbioticsAndWomensHealth): Methane metabolism
Organism: Mycobacterium parascrofulaceum ATCC BAA-614
16 reactions and 57 genes.
The model file names no subsystems; reactions are grouped by the subsystem or pathway that their identifiers have in BiGG, VMH, KEGG or MetaCyc, so a group may be only a fragment of its pathway.
Identifiers like fpl:Ferp_2563 are KEGG genes, often of other species, which seem to stand in for this genome's matching genes.

- CO2 + 3 H+ + Reducedferredoxin <=> H2O + CO + Oxidizedferredoxin in the cytosol. carbon-monoxide,water:ferredoxin oxidoreductase (EC 1.2.7.4), encoded by fpl:Ferp_2563.
- Glyceraldehyde3-phosphate + Glycerone-phosphate <=> D-fructose-1,6-bisphosphate in the cytosol. Fructose-Bisphosphate Aldolase, Putative (EC 4.1.2.13), encoded by mmal:CKJ54_22325 or mav:MAV_5271.
- D-fructose-1,6-bisphosphate + H2O <=> D-fructose-6-phosphate + Phosphate in the cytosol. Fructose-1,6-Bisphosphatase, Putative / D-Fructose-1,6-Bisphosphate 1-Phosphohydrolase, Putative / Fbpase, Putative (EC 3.1.3.11), encoded by mpa:MAP_2692.
- ATP + D-fructose-6-phosphate <=> ADP + H+ + D-fructose-1,6-bisphosphate in the cytosol. Phosphofructokinase (EC 2.7.1.11), encoded by mmal:CKJ54_17425 or mkn:MKAN_04160.
- (2S)-2-(phosphonatooxy)propanoate + GTP <=> lactyl-(2)-diphospho-(5')-guanosine + PPi in the cytosol. GTP:2-phospho-L-lactate guanylyltransferase (EC 2.7.7.68), encoded by mmal:CKJ54_17295.
- 7,8-didemethyl-8-hydroxy-5-deazariboflavin + lactyl-(2)-diphospho-(5')-guanosine => 10-[(2S,3S,4R)-5-{[(1S)-1-carboxylatoethyl phosphonato]oxy}-2,3,4-trihydroxypentyl]-8-hydroxy- 2,4-dioxo-2H,3H,4H,10H-pyrimido[4,5-b]quinolin-3-ide + H+ + GMP in the cytosol. (2S)-Lactyl-2-Diphospho-5'-Guanosine:7,8-Didemethyl-8-Hydroxy-5-Deazariboflavin Lactylphosphotransferase (EC 2.7.8.28), encoded by mmal:CKJ54_19475.
- 10-[(2S,3S,4R)-5-{[(1S)-1-carboxylatoethyl phosphonato]oxy}-2,3,4-trihydroxypentyl]-8-hydroxy- 2,4-dioxo-2H,3H,4H,10H-pyrimido[4,5-b]quinolin-3-ide + L-Glutamate + GTP => Coenzyme F420-1 + Phosphate + GDP + H+ in the cytosol. L-glutamate:coenzyme F420-0 ligase (GDP-forming) (EC 6.3.2.31), encoded by rrd:RradSPS_0882 or tcu:Tcur_4073 or mit:OCO_40840.
- Coenzyme F420-1 + L-Glutamate + GTP => Phosphate + GDP + H+ + Coenzyme F420 in the cytosol. L-glutamate:coenzyme F420-1 ligase (GDP-forming) (EC 6.3.2.34), encoded by rrd:RradSPS_0882 or tcu:Tcur_4073 or mit:OCO_40840.
- Reduced coenzyme F420 + 5,10-Methylenetetrahydromethanopterin <=> Coenzyme F420 + 5-Methyl-H4MPT + H+ in the cytosol. 5,10-Methylenetetrahydromethanopterin:coenzyme-F420 oxidoreductase (EC 1.5.98.2, 1.5.99.11), encoded by ast:Asulf_02156 or kbs:EPA93_08325 or psee:FRP1_24510 or mcht:MCHIJ_11280 or mjh:JH146_0139 or hra:EI982_10810 or stri:C7M71_027195 or mfj:MFLOJ_08070 or fal:FRAAL4875 or tcu:Tcur_2584 or mef:MSWH1_0878 or mmm:W7S_08445 or sti:Sthe_2316 or hah:Halar_1772 or barc:AOA65_0782 or gah:GAH_01105 or mhib:MHIB_00990 or mft:XA26_56620 or mok:Metok_0200 or mit:OCO_13230 or haq:DU484_04770 or svl:Strvi_3235 or mfj:MFLOJ_56420 or fal:FRAAL3106 or gru:GCWB2_11310 or npl:FGF80_09575 or mchi:AN480_04710 or mauu:NCTC10437_00266.
- H+ + Coenzyme F420 + H2 <=> Reduced coenzyme F420 in the cytosol. Hydrogen:Coenzyme F420 Oxidoreductase (EC 1.12.98.1), encoded by mfs:MFS40622_0493.
- H2O + 2 S-Adenosyl-L-methionine + p-hydroxyphenylpyruvate + 4--1-D-Ribitylamino-5-aminouracil => NH3 + 2 L-Methionine + 3 H+ + Oxalate + 2 5'-Deoxyadenosine + 7,8-didemethyl-8-hydroxy-5-deazariboflavin in the cytosol. 4-hydroxyphenylpyruvate:5-amino-6-(D-ribitylamino)uracil 4-hydroxybenzyltransferase (EC 2.5.1.77), encoded by mid:MIP_01953.
- H4MPT + L-Serine <=> H2O + Glycine + 5,10-Methylenetetrahydromethanopterin in the cytosol. 5,10-methylenetetrahydromethanopterin:glycine hydroxymethyltransferase (EC 2.1.2.-, 2.1.2.1), encoded by mfj:MFLOJ_47340.
- S-(Hydroxymethyl)glutathione + NAD <=> S-Formylglutathione + NADH + H+ in the cytosol. RXN-2962 (EC 1.-.-.-, 1.1.1.284), encoded by rpy:Y013_06250 or mfj:MFLOJ_41770 or mter:4434518_03589 or gpo:GPOL_c28920 or nfa:NFA_16040 or mchi:AN480_10860 or pact:CA264_20025 or mgro:FZ046_02260 or mfj:MFLOJ_58300 or bts:Btus_1061 or msm:MSMEG_6616 or toy:FO059_07865.
- H2O + S-Formylglutathione <=> GSH + Formate + H+ in the cytosol. S-FORMYLGLUTATHIONE-HYDROLASE-RXN (EC 3.1.2.12), encoded by mct:MCR_0445.
- Formaldehyde + GSH <=> S-(Hydroxymethyl)glutathione in the cytosol. S-(Hydroxymethyl)Glutathione Synthase (EC 4.4.1.22), encoded by mamo:A6B35_25035.
- NADP + Formate => NADPH + CO2 in the cytosol. Formate dehydrogenase (NADP+) (EC 1.17.1.10, 1.2.1.43), encoded by dgi:Desgi_3847.

Genes: ast:Asulf_02156, kbs:EPA93_08325, psee:FRP1_24510, mcht:MCHIJ_11280, mjh:JH146_0139, hra:EI982_10810, stri:C7M71_027195, mfj:MFLOJ_08070, fal:FRAAL4875, tcu:Tcur_2584, mef:MSWH1_0878, mmm:W7S_08445, sti:Sthe_2316, hah:Halar_1772, barc:AOA65_0782, gah:GAH_01105, mhib:MHIB_00990, mft:XA26_56620, mok:Metok_0200, mit:OCO_13230, haq:DU484_04770, svl:Strvi_3235, mfj:MFLOJ_56420, fal:FRAAL3106, gru:GCWB2_11310, npl:FGF80_09575, mchi:AN480_04710, mauu:NCTC10437_00266, rpy:Y013_06250, mfj:MFLOJ_41770, mter:4434518_03589, gpo:GPOL_c28920, nfa:NFA_16040, mchi:AN480_10860, pact:CA264_20025, mgro:FZ046_02260, mfj:MFLOJ_58300, bts:Btus_1061, msm:MSMEG_6616, toy:FO059_07865, mct:MCR_0445, mpa:MAP_2692, fpl:Ferp_2563, rrd:RradSPS_0882, tcu:Tcur_4073, mit:OCO_40840, mmal:CKJ54_22325, mav:MAV_5271, mamo:A6B35_25035, mmal:CKJ54_17425, mkn:MKAN_04160, dgi:Desgi_3847, mmal:CKJ54_17295, mmal:CKJ54_19475, mfs:MFS40622_0493, mid:MIP_01953, mfj:MFLOJ_47340